blankName (QuantitativeBiology/ai-hackathon-humangem): Glycolysis / Gluconeogenesis
Organism: Homo sapiens
44 reactions and 73 genes.

- ethanol + NAD+ => acetaldehyde + H+ + NADH in the cytosol. ethanol:NAD+ oxidoreductase (EC 1.1.1.1, 1.1.1.71), encoded by ADHFE1 or ADH6 or PTGR3 or ADH1A or ADH7 or ADH1B or ADH5 or ADH4 or ADH1C. PMID 10868354, 12491384, 12818203, 14674758, 15289102, 15299346, 15327949, 15682493, 15713978.
- acetaldehyde + H2O + NADP+ => acetate + 2 H+ + NADPH in the cytosol. Acetaldehyde:NADP+ oxidoreductase (EC 1.2.1.5), encoded by ALDH3B1 or ALDH3A1 or ALDH3B2 or ALDH1A3. PMID 16411662, 2060039, 7779080, 8155713, 8605195, 9228057.
- acetate + ATP + CoA => acetyl-CoA + AMP + PPi in the cytosol. Acetate:CoA ligase (AMP-forming) (EC 6.2.1.1), encoded by ACSS2. PMID 10843999, 11150295, 2884217, 4737256, 5995.
- acetate + ATP + H+ => acetyl adenylate + PPi in the cytosol. ATP:acetate adenylyltransferase (EC 6.2.1.1), encoded by ACSS2. PMID 10843999, 14086739, 238571, 2901103.
- acetyl adenylate + CoA => acetyl-CoA + AMP + H+ in the cytosol. acetyl adenylate:CoA acetyltransferase (EC 6.2.1.1), encoded by ACSS2. PMID 10843999, 14086739, 238571, 2901103.
- ethanol + NADP+ => acetaldehyde + H+ + NADPH in the cytosol. Ethanol:NADP+ oxidoreductase (EC 1.1.1.2), encoded by AKR1A1.
- H+ + NADH + pyruvate <=> L-lactate + NAD+ in the peroxisome. (S)-Lactate:NAD+ oxidoreductase (EC 1.1.1.27), encoded by LDHB or LDHA. PMID 12042361, 17045662, 7449128, 9927705, 25247702.
- acetaldehyde + H2O + NAD+ => acetate + 2 H+ + NADH in the mitochondria. Acetaldehyde:NAD+ oxidoreductase (EC 1.2.1.3), encoded by ALDH3A2 or ALDH2 or ALDH1B1 or ALDH9A1 or ALDH7A1.
- acetate + ATP + CoA => acetyl-CoA + AMP + PPi in the mitochondria. Acetate:CoA ligase (AMP-forming) (EC 6.2.1.1), encoded by ACSS3 or ACSS1. PMID 10843999, 11150295, 2884217, 4737256, 5995.
- H2O + methylglyoxal + NADP+ => 2 H+ + NADPH + pyruvate in the cytosol. 2-Oxopropanal:NADP+ oxidoreductase (EC 1.2.1.49), encoded by PTGR3. PMID 20958, 4383524, 4391087, 6014, 7107625, 7107626, 7144586, 7763257, 7993370.
- H+ + NADH + pyruvate <=> L-lactate + NAD+ in the cytosol. (S)-Lactate:NAD+ oxidoreductase (EC 1.1.1.27), encoded by LDHB or LDHA or LDHC or LDHAL6A or LDHAL6B. PMID 12042361, 17045662, 7449128, 9927705.
- 2-phospho-D-glycerate <=> H2O + PEP in the cytosol. 2-phospho-D-glycerate hydro-lyase (phosphoenolpyruvate-forming) (EC 4.2.1.11), encoded by ENO1 or ENO3 or ENO2. PMID 3536714, 7357031.
- ADP + H+ + PEP => ATP + pyruvate in the cytosol. ATP:pyruvate 2-O-phosphotransferase (EC 2.7.1.40), encoded by PKM or PKLR. PMID 1009117, 7154942.
- 2-phospho-D-glycerate <=> 3-phospho-D-glycerate in the cytosol. D-phosphoglycerate 2,3-phosphomutase (EC 5.4.2.11), encoded by PGAM2 or PGAM1 or BPGM or PGAM4. PMID 2840859, 6322090, 9688259.
- 1,3-bisphospho-D-glycerate + ADP <=> 3-phospho-D-glycerate + ATP in the cytosol. ATP:3-phospho-D-glycerate 1-phosphotransferase (EC 2.7.2.3), encoded by CRISP3 or PGK1 or PGK2. PMID 367367, 4203909.
- 1,3-bisphospho-D-glycerate + H2O => 3-phospho-D-glycerate + H+ + Pi in the cytosol. 3-Phospho-D-glyceroyl phosphate phosphohydrolase (EC 3.6.1.7), encoded by ACYP1 or ACYP2.
- 1,3-bisphospho-D-glycerate => 2,3-bisphospho-D-glycerate + H+ in the cytosol. 3-phospho-D-glycerate 1,2-phosphomutase (EC 5.4.2.1, 5.4.2.4), encoded by PGAM2 or PGAM1 or BPGM or PGAM4.
- 2,3-bisphospho-D-glycerate + H2O => 3-phospho-D-glycerate + Pi in the cytosol. 2,3-bisphospho-D-glycerate 2-phosphohydrolase (EC 3.1.3.13), encoded by ACYP1 or ACYP2.
- 1,3-bisphospho-D-glycerate + H+ + NADH <=> D-glyceraldehyde 3-phosphate + NAD+ + Pi in the cytosol. D-glyceraldehyde-3-phosphate:NAD+ oxidoreductase (phosphorylating) (EC 1.2.1.12), encoded by GAPDHS or GAPDH. PMID 12027953, 14993695, 3370218, 7144574.
- DHAP + D-glyceraldehyde 3-phosphate <=> fructose-1,6-bisphosphate in the cytosol. D-fructose-1,6-bisphosphate D-glyceraldehyde-3-phosphate-lyase (glycerone-phosphate-forming) (EC 4.1.2.13), encoded by ALDOC or ALDOB or ALDOA. PMID 10641038, 10797566, 12417303, 12676688, 1392515, 2752067.
- fructose-1,6-bisphosphate + H2O => fructose-6-phosphate + Pi in the cytosol. D-Fructose-1,6-bisphosphate 1-phosphohydrolase (EC 3.1.3.11), encoded by FBP2 or FBP1. PMID 15295071, 214743, 3032541.
- ATP + fructose-6-phosphate => ADP + fructose-1,6-bisphosphate + H+ in the cytosol. ATP:D-fructose-6-phosphate 1-phosphotransferase (EC 2.7.1.11), encoded by PFKP or PFKL or PFKM. PMID 12049998, 5667967.
- fructose-6-phosphate + UTP => fructose-1,6-bisphosphate + H+ + UDP in the cytosol. UTP:D-fructose-6-phosphate 1-phosphotransferase (EC 2.7.1.11), encoded by PFKP or PFKL or PFKM. PMID 11945275, 4276999.
- fructose-6-phosphate <=> glucose-6-phosphate in the cytosol. D-glucose-6-phosphate aldose-ketose-isomerase (EC 5.3.1.9), encoded by GPI. PMID 2272676, 2843500.
- glucose-1-phosphate <=> glucose-6-phosphate in the cytosol. alpha-D-glucose 1,6-phosphomutase (EC 5.4.2.2, 5.4.2.5, 5.4.2.6, 5.2.2.2), encoded by PGM1 or PGM2. PMID 600270.
- DHAP <=> D-glyceraldehyde 3-phosphate in the cytosol. D-glyceraldehyde-3-phosphate aldose-ketose-isomerase (EC 5.3.1.1), encoded by TPI1. PMID 1168838, 15262334, 15522269, 1959537, 2339591.
- ethanol + H2O2 => acetaldehyde + 2 H2O in the peroxisome. MAR08360 (EC 1.11.1.6), encoded by CAT.
- ethanol + H+ + NADPH + O2 => acetaldehyde + 2 H2O + NADP+ in the cytosol. MAR08757, encoded by CYP2E1.
- FAD [mitochondria] + sn-glycerol-3-phosphate [cytosol] => DHAP [cytosol] + FADH2 [mitochondria]. Glycerol-3-Phosphate Dehydrogenase (FAD), Mitochondrial (EC 1.1.5.3, 1.1.99.5), encoded by GPD2. PMID 11955283, 2115809, 2923620, 3338458, 340460, 8401296, 8549872, 8579375, 9171333, 9244403, 9559543, 11385633.
- DHAP + erythrose-4-phosphate => sedoheptulose-1,7-bisphosphate in the cytosol. sedoheptulose 1,7-bisphosphate D-glyceraldehyde-3-phosphate-lyase (EC 4.1.2.13), encoded by ALDOC or ALDOB. PMID 10214945, 2198022, 4052378, 4084320, 6952783.
- alpha-D-glucose => beta-D-glucose in the nucleus. MAR20035 (EC 5.1.3.3), encoded by GALM.
- alpha-D-glucose => beta-D-glucose in the cytosol. MAR20036 (EC 5.1.3.3), encoded by GALM.
- beta-D-glucose <=> glucose in the cytosol. D-glucose 1-epimerase (EC 5.1.3.3), encoded by GALM.
- ATP + glucose => ADP + glucose-6-phosphate + H+ in the cytosol. ATP:D-glucose 6-phosphotransferase (EC 2.7.1.1, 2.7.1.2, 2.7.1.147), encoded by GCK or HKDC1 or HK1 or HK2 or HK3. PMID 16906315, 7061426, 7150652, 8717435.
- ADP + glucose => AMP + glucose-6-phosphate + H+ in the cytosol. ADP:D-glucose 6-phosphotransferase (EC 2.7.1.147), encoded by ADPGK.
- H2O + NADP+ + octanal => 2 H+ + NADPH + octanoic acid in the cytosol. MAR20037 (EC 1.2.1.3, 1.2.1.5), encoded by ALDH3B1.
- H2O + NADP+ + hexanal => 2 H+ + hexanoic acid + NADPH in the cytosol. MAR20040 (EC 1.2.1.3, 1.2.1.5), encoded by ALDH3B1.
- 4-hydroxy-2-nonenal + H2O + NADP+ => 2 H+ + NADPH + (E)-4-hydroxynon-2-enoate in the cytosol. MAR20041, encoded by ALDH3B1.
- H2O + NADP+ + (2E)-octenal => 2 H+ + NADPH + (2E)-octenoate in the cytosol. MAR20042 (EC 1.2.1.5), encoded by ALDH3B1.
- H2O + NAD+ + (2E)-octenal => 2 H+ + NADH + (2E)-octenoate in the cytosol. MAR20043, encoded by ALDH3B1.
- 2-(alpha-hydroxyethyl)thiamine-diphosphate + lipoamide => S-acetyldihydrolipoamide + thiamin-PP in the mitochondria. MAR20069, encoded by (PDHA1 and PDHB and DLAT) or (PDHA2 and PDHB and DLAT).
- CoA + S-acetyldihydrolipoamide => acetyl-CoA + dihydrolipoamide in the mitochondria. acetyl-CoA:enzyme N6-(dihydrolipoyl)lysine S-acetyltransferase (EC 2.3.1.12), encoded by PDHX and DLAT. PMID 12108679, 14741190.
- glucose-6-phosphate + H2O => glucose + Pi in the endoplasmic reticulum. D-Glucose-6-phosphate phosphohydrolase (EC 3.1.3.9), encoded by G6PC1 or G6PC3 or G6PC2. PMID 12101013, 12485600, 1662952, 6291517, 6321405, 6935637.
- carbamoyl-phosphate + glucose => CO2 + glucose-6-phosphate + NH3 in the endoplasmic reticulum. MAR08652 (EC 3.1.3.9), encoded by G6PC1 or G6PC3 or G6PC2.